1357994.3 (emmamglass/Bacterial_Pathogens_GENRE_Database): Thiamine metabolism
Organism: Campylobacter jejuni subsp. jejuni 00-2425
9 reactions and 10 genes.
The model file names no subsystems; reactions are grouped by the subsystem or pathway that their identifiers have in BiGG, VMH, KEGG or MetaCyc, so a group may be only a fragment of its pathway.
The model names genes by KEGG entries, such as cjj:CJJ81176_1064. These are probably homologs, not this organism's own genes.

reaction | equation | compartment | EC | gene rule | PMID
rxn28046_c: Hydroxymethylpyrimidine Kinase (Phosphorylating) | Toxopyrimidine + ATP <=> ADP + H+ + 4-Amino-5-phosphomethyl-2-methylpyrimidine | cytosol | 2.7.1.49 | cje:Cj1082c | -
rxn28109_c: Hydroxymethylpyrimidine Phosphokinase | 4-Amino-5-phosphomethyl-2-methylpyrimidine + ATP <=> 4-Amino-2-methyl-5-diphosphomethylpyrimidine + ADP | cytosol | 2.7.4.7 | cje:Cj1082c | -
rxn29006_c: Tmp-Ppase | 4-Methyl-5--2-phosphoethyl-thiazole + H+ + 4-Amino-2-methyl-5-diphosphomethylpyrimidine <=> PPi + Thiamine phosphate | cytosol | 2.5.1.3 | cjj:CJJ81176_1064 or cje:Cj1081c | -
rxn33098_c: Rxnqt-4191.D | Thiamine phosphate + H2O => Thiamin + Phosphate + H+ | cytosol | 3.1.3.-, 3.1.3.100, 3.1.3.2 | psuu:Psuf_007680 or llm:llmg_1854 | -
rxn31790_c: Thiamin Diphosphate Phosphohydrolase | TPP + H2O <=> Phosphate + H+ + Thiamine phosphate | cytosol | 3.6.1.15 | psuu:Psuf_007680 | -
rxn38718_c: ATP:thiamin-phosphate phosphotransferase | ATP + Thiamine phosphate => ADP + TPP | cytosol | 2.7.4.16 | fin:KQS_13370 or cje:Cj1458c | -
rxn27845_c: 1-Deoxy-D-Xylulose-5-Phosphate Synthase | Pyruvate + H+ + Glyceraldehyde3-phosphate => 1-deoxy-D-xylulose5-phosphate + CO2 | cytosol | 2.2.1.7 | cje:Cj0321 | -
rxn02485_c: rxn02485 | Toxopyrimidine => AIR | cytosol | - | cje:Cj0453 | -
rxn32104_c: Thiamin Hydrolase | 4-Methyl-5--2-hydroxyethyl-thiazole + Toxopyrimidine => H2O + Thiamin | cytosol | 3.5.99.2 | cjs:CJS3_0429 | -